One subsystem of blankName (saracardoso/Metabolic_Models), a genome-scale metabolic model of Homo sapiens: 62 reactions and 18 genes.

- dihydrobiopterin + H+ + NADH <-> NAD+ + tetrahydrobiopterin in the cytosol. MAR03925 (EC 1.5.1.34), encoded by QDPR. PMID 7317032.
- folate + NADH <-> dihydrofolate + NAD+ in the cytosol. MAR04654 (EC 1.5.1.3), encoded by DHFR2 or DHFR. PMID 15153070, 1631094, 6882460.
- dihydrofolate + H+ + NADH <-> NAD+ + THF in the cytosol. MAR04332 (EC 1.5.1.3), encoded by DHFR2 or DHFR. PMID 15153070, 1631094, 6882460.
- formaldehyde + THF -> 5,10-methylene-THF + H2O in the cytosol. MAR03972, no gene assigned. Closed in the default model.
- 5,10-methenyl-THF + NADPH <-> 5,10-methylene-THF + NADP+ in the cytosol. MAR04442 (EC 1.5.1.5), encoded by MTHFD1. PMID 12937168, 14597174, 15033905, 16171773, 23838, 3053686, 8218174.
- 5,10-methylene-THF + 2 H+ + NADPH -> 5-methyl-THF + NADP+ in the cytosol. MAR04446 (EC 1.5.1.20), encoded by MTHFR. PMID 7920641.
- 5,10-methylene-THF + 2 H+ + NADH -> 5-methyl-THF + NAD+ in the cytosol. MAR04448 (EC 1.5.1.20), encoded by MTHFR. PMID 1119805, 2383427.
- 5,10-methenyl-THF + NADH <-> 5,10-methylene-THF + NAD+ in the cytosol. MAR08144 (EC 1.5.1.5), encoded by MTHFD1.
- dihydrofolate + H+ + NADPH <-> NADP+ + THF in the cytosol. MAR04333 (EC 1.5.1.3), encoded by DHFR2 or DHFR. PMID 15153070, 16171773, 1631094, 6882460, 962851.
- ATP + formate + THF -> 10-formyl-THF + ADP + Pi in the cytosol. MAR04338 (EC 3.5.4.9, 6.3.4.3), encoded by MTHFD1. PMID 12024029, 16171773, 3053686.
- 10-formyl-THF + H2O + NADP+ -> CO2 + H+ + NADPH + THF in the cytosol. MAR04336 (EC 1.5.1.6), encoded by ALDH1L2 or ALDH1L1. PMID 10204077, 12065246, 2733692, 3196754. Closed in the default model.
- 4 ATP + 4 glutamate + THF -> 4 ADP + 4 H+ + pentaglutamyl-folate(THF) + 4 Pi in the cytosol. MAR08108 (EC 6.3.2.17), encoded by FPGS.
- ATP + glutamate + pentaglutamyl-folate(THF) -> ADP + H+ + hexaglutamyl-folate(THF) + Pi in the cytosol. MAR08109 (EC 6.3.2.17), encoded by FPGS.
- ATP + glutamate + hexaglutamyl-folate(THF) -> ADP + H+ + heptaglutamyl-folate(THF) + Pi in the cytosol. MAR08110 (EC 6.3.2.17), encoded by FPGS.
- 10-formyl-THF + H+ <-> 5,10-methenyl-THF + H2O in the cytosol. MAR04503 (EC 3.5.4.9), encoded by MTHFD1. PMID 12937168, 16171773, 3053686.
- 5,10-methenyl-THF + NH3 -> 5-formiminotetrahydrofolate + H+ in the cytosol. MAR03929 (EC 4.3.1.4), encoded by FTCD. PMID 10673422, 10773664, 14697341, 15272307, 7050870. Closed in the default model.
- 10-formyl-THF + 4 ATP + 4 glutamate -> 10-formyl-THF-glu(5) + 4 ADP + 4 H+ + 4 Pi in the cytosol. MAR07908 (EC 6.3.2.17), encoded by FPGS.
- 10-formyl-THF-glu(5) + ATP + glutamate -> 10-formyl-THF-glu(6) + ADP + H+ + Pi in the cytosol. MAR07910 (EC 6.3.2.17), encoded by FPGS.
- 10-formyl-THF-glu(6) + ATP + glutamate -> 10-formyl-THF-glu(7) + ADP + H+ + Pi in the cytosol. MAR07912 (EC 6.3.2.17), encoded by FPGS.
- folate + NADPH <-> dihydrofolate + NADP+ in the cytosol. MAR04655 (EC 1.5.1.3), encoded by DHFR2 or DHFR. PMID 15153070, 16171773, 1631094, 4396284, 6882460, 962851.
- 4 ATP + dihydrofolate + 4 glutamate -> 4 ADP + 4 H+ + pentaglutamyl-folate(DHF) + 4 Pi in the cytosol. MAR08105 (EC 6.3.2.17), encoded by FPGS.
- ATP + glutamate + pentaglutamyl-folate(DHF) -> ADP + H+ + hexaglutamyl-folate(DHF) + Pi in the cytosol. MAR08106 (EC 6.3.2.17), encoded by FPGS.
- ATP + glutamate + hexaglutamyl-folate(DHF) -> ADP + H+ + heptaglutamyl-folate(DHF) + Pi in the cytosol. MAR08107 (EC 6.3.2.17), encoded by FPGS.
- folate + NADPH -> dihydrofolate + NADP+ in the mitochondria. MAR04656 (EC 1.5.1.3), encoded by DHFR2 or DHFR. PMID 15153070, 16171773, 1631094, 4396284, 6882460, 962851.
- dihydrofolate + H+ + NADPH <-> NADP+ + THF in the mitochondria. MAR04335 (EC 1.5.1.3), encoded by DHFR2 or DHFR. PMID 15153070, 16171773, 1631094, 6882460, 962851.
- glycine + NAD+ + THF -> 5,10-methylene-THF + CO2 + H+ + NADH + NH3 in the mitochondria. MAR03923 (EC 1.8.1.4, 2.1.2.10), encoded by DLD and GCSH and AMT and GLDC. PMID 7916605.
- 5,10-methenyl-THF + NADH <-> 5,10-methylene-THF + NAD+ in the mitochondria. MAR04440 (EC 1.5.1.15), encoded by MTHFD2 or MTHFD2L. PMID 12024029, 1392622, 16171773, 3258307, 8218174.
- 5,10-methenyl-THF + NADPH <-> 5,10-methylene-THF + NADP+ in the mitochondria. MAR04444 (EC 1.5.1.5), encoded by MTHFD2 or MTHFD1 or MTHFD1L. PMID 12937168, 14597174, 15033905, 16171773, 23838, 3053686, 8218174.
- ATP + formate + THF -> 10-formyl-THF + ADP + Pi in the mitochondria. MAR04340 (EC 3.5.4.9, 6.3.4.3), encoded by MTHFD2 or MTHFD1L or MTHFD2L. PMID 12024029, 16171773, 3053686.
- 10-formyl-THF + H+ <-> 5,10-methenyl-THF + H2O in the mitochondria. MAR04505 (EC 3.5.4.9), encoded by MTHFD2 or MTHFD1L or MTHFD2L. PMID 12937168, 16171773, 3053686.
- 5,10-methenyl-THF + H2O -> 5-formyl-THF + H+ in the mitochondria. MAR04665 (EC 2.1.2.10), encoded by DLD and GCSH and AMT and GLDC. PMID 7916605.
- 5-formyl-THF + ATP -> 5,10-methenyl-THF + ADP + Pi in the mitochondria. MAR04666 (EC 6.3.3.2), encoded by MTHFS. PMID 12207015, 12764149, 8522195.
- 10-formyl-THF + 4 ATP + 4 glutamate -> 10-formyl-THF-glu(5) + 4 ADP + 4 H+ + 4 Pi in the mitochondria. MAR07909 (EC 6.3.2.17), encoded by FPGS.
- 10-formyl-THF-glu(5) + ATP + glutamate -> 10-formyl-THF-glu(6) + ADP + H+ + Pi in the mitochondria. MAR07911 (EC 6.3.2.17), encoded by FPGS.
- 10-formyl-THF-glu(6) + ATP + glutamate -> 10-formyl-THF-glu(7) + ADP + H+ + Pi in the mitochondria. MAR07913 (EC 6.3.2.17), encoded by FPGS.
- 4 ATP + 4 glutamate + THF -> 4 ADP + 4 H+ + pentaglutamyl-folate(THF) + 4 Pi in the mitochondria. MAR08115 (EC 6.3.2.17), encoded by FPGS.
- ATP + glutamate + pentaglutamyl-folate(THF) -> ADP + H+ + hexaglutamyl-folate(THF) + Pi in the mitochondria. MAR08116 (EC 6.3.2.17), encoded by FPGS.
- ATP + glutamate + hexaglutamyl-folate(THF) -> ADP + H+ + heptaglutamyl-folate(THF) + Pi in the mitochondria. MAR08117 (EC 6.3.2.17), encoded by FPGS.
- 4 ATP + dihydrofolate + 4 glutamate -> 4 ADP + 4 H+ + pentaglutamyl-folate(DHF) + 4 Pi in the mitochondria. MAR08112 (EC 6.3.2.17), encoded by FPGS.
- ATP + glutamate + pentaglutamyl-folate(DHF) -> ADP + H+ + hexaglutamyl-folate(DHF) + Pi in the mitochondria. MAR08113 (EC 6.3.2.17), encoded by FPGS.
- ATP + glutamate + hexaglutamyl-folate(DHF) -> ADP + H+ + heptaglutamyl-folate(DHF) + Pi in the mitochondria. MAR08114 (EC 6.3.2.17), encoded by FPGS.
- 5-formyl-THF + glutamate -> H+ + THF + N-formyl-L-glutamate in the cytosol. MAR09726 (EC 2.1.2.5), encoded by FTCD. Closed in the default model.
- 10-formyl-THF-glu(7) + H2O -> 10-formyl-THF-glu(6) + glutamate in the extracellular. MAR07922 (EC 3.4.19.9), encoded by GGH.
- 10-formyl-THF-glu(6) + H2O -> 10-formyl-THF-glu(5) + glutamate in the extracellular. MAR07921 (EC 3.4.19.9), encoded by GGH.
- 10-formyl-THF-glu(5) + 4 H2O -> 10-formyl-THF + 4 glutamate in the extracellular. MAR07920 (EC 3.4.19.9), encoded by GGH.
- 10-formyl-THF-glu(7) + H2O -> 10-formyl-THF-glu(6) + glutamate in the lysosome. MAR07925 (EC 3.4.19.9), encoded by GGH.
- 10-formyl-THF-glu(6) + H2O -> 10-formyl-THF-glu(5) + glutamate in the lysosome. MAR07919 (EC 3.4.19.9), encoded by GGH.
- 10-formyl-THF-glu(5) + 4 H2O -> 10-formyl-THF + 4 glutamate in the lysosome. MAR07916 (EC 3.4.19.9), encoded by GGH.
- H2O + heptaglutamyl-folate(DHF) -> glutamate + hexaglutamyl-folate(DHF) in the extracellular. MAR08139 (EC 3.4.19.9), encoded by GGH.
- H2O + hexaglutamyl-folate(DHF) -> glutamate + pentaglutamyl-folate(DHF) in the extracellular. MAR08135 (EC 3.4.19.9), encoded by GGH.
- 4 H2O + pentaglutamyl-folate(DHF) -> dihydrofolate + 4 glutamate in the extracellular. MAR08129 (EC 3.4.19.9), encoded by GGH.
- H2O + heptaglutamyl-folate(DHF) -> glutamate + hexaglutamyl-folate(DHF) in the lysosome. MAR08140 (EC 3.4.19.9), encoded by GGH.
- H2O + hexaglutamyl-folate(DHF) -> glutamate + pentaglutamyl-folate(DHF) in the lysosome. MAR08136 (EC 3.4.19.9), encoded by GGH.
- 4 H2O + pentaglutamyl-folate(DHF) -> dihydrofolate + 4 glutamate in the lysosome. MAR08130 (EC 3.4.19.9), encoded by GGH.
- H2O + heptaglutamyl-folate(THF) -> glutamate + hexaglutamyl-folate(THF) in the extracellular. MAR08141 (EC 3.4.19.9), encoded by GGH.
- H2O + hexaglutamyl-folate(THF) -> glutamate + pentaglutamyl-folate(THF) in the extracellular. MAR08137 (EC 3.4.19.9), encoded by GGH.
- 4 H2O + pentaglutamyl-folate(THF) -> 4 glutamate + THF in the extracellular. MAR08132 (EC 3.4.19.9), encoded by GGH.
- H2O + heptaglutamyl-folate(THF) -> glutamate + hexaglutamyl-folate(THF) in the lysosome. MAR08142 (EC 3.4.19.9), encoded by GGH.
- H2O + hexaglutamyl-folate(THF) -> glutamate + pentaglutamyl-folate(THF) in the lysosome. MAR08138 (EC 3.4.19.9), encoded by GGH.
- 4 H2O + pentaglutamyl-folate(THF) -> 4 glutamate + THF in the lysosome. MAR08133 (EC 3.4.19.9), encoded by GGH.
- 5-formyl-THF + ATP -> 5,10-methenyl-THF + ADP + Pi in the cytosol. MAR08143 (EC 6.3.3.2), encoded by MTHFS.
- formate + NAD+ -> CO2 + NADH in the cytosol. MAR08758 (EC 1.5.1.6), encoded by ALDH1L2 or ALDH1L1. Closed in the default model.

Genes: DLD, GCSH, AMT, GLDC, QDPR, FTCD, DHFR2, DHFR, ALDH1L2, ALDH1L1, MTHFD1, MTHFD2, MTHFD1L, MTHFD2L, MTHFR, MTHFS, FPGS, GGH

Subsystem: Folate metabolism